One subsystem of Gut microbiome atlas model msp_1404, a genome-scale metabolic model of Prevotella bivia (metagenomic species pangenome msp_1404): 6 reactions.
The model file names no subsystems; reactions are grouped by the subsystem or pathway that their identifiers have in BiGG, VMH, KEGG or MetaCyc, so a group may be only a fragment of its pathway.

reaction | equation | compartment | EC | gene rule | PMID
ATP:D-glucose 6-phosphotransferase | ATP + D-Glucose -> ADP + D-glucose-6-phosphate | cytosol | 2.7.1.1, 2.7.1.2 | - | -
myo-Inositol:NAD+ 2-oxidoreductase | NADH + H+ + 2-Inosose -> NAD + L-Inositol | cytosol | 1.1.1.18 | - | -
1D-myo-Inositol 3-phosphate phosphahydrolase | H2O + Inositol 3-phosphate -> Phosphate + H+ + L-Inositol | cytosol | 3.1.3.25 | - | -
dTTP:alpha-D-glucose-1-phosphate thymidylyltransferase | Glucose-1-phosphate + TTP <-> PPi + dTDPglucose | cytosol | 2.7.7.24, 2.7.7.33 | - | -
dTDPglucose 4,6-hydro-lyase | dTDPglucose -> H2O + dTDP-4-oxo-6-deoxy-D-glucose | cytosol | 4.2.1.46 | - | -
dTDP-6-deoxy-L-mannose:NADP+ 4-oxidoreductase | NADPH + H+ + dTDP-4-oxo-L-rhamnose -> NADP + dTDP-rhamnose | cytosol | 1.1.1.133 | - | -

Subsystem: Streptomycin biosynthesis